Propanoate metabolism in Anaerococcus tetradius
Subsystem of 33036.0 (lanl/friendlyNets), a genome-scale metabolic model of Anaerococcus tetradius. It holds 3 reactions and 3 genes.
The model file names no subsystems; reactions are grouped by the subsystem or pathway that their identifiers have in BiGG, VMH, KEGG or MetaCyc, so a group may be only a fragment of its pathway.

1. propanoyl-CoA:formate C-propanoyltransferase (rxn04794_c0), EC 2.3.1.-, 2.3.1.54
   CoA + 2-Oxobutyrate ⇌ Propionyl-CoA + Formate  (cytosol)
   Genes: WP_004837181.1

2. propanoyl-CoA:phosphate propanoyltransferase (rxn00670_c0), EC 2.3.1.-, 2.3.1.222, 2.3.1.8
   Phosphate + Propionyl-CoA ⇌ Propionyl phosphate + CoA  (cytosol)
   Genes: WP_004836577.1

3. Propane-1,3-diol:NAD+ 1-oxidoreductase (rxn01710_c0), EC 1.1.1.1, 1.1.1.202
   Propanal + NADH + H+ ⇌ Optal + NAD  (cytosol)
   Genes: WP_060929820.1